Microbial metabolism in diverse environments - Paraburkholderia xenovorans LB400 (part 3 of 4)
KEGG pathway bxb01120
Organism: Paraburkholderia xenovorans LB400 (Prokaryotes > Bacteria > Betaproteobacteria > Paraburkholderia)
The steps and any description are KEGG's general ones. This genome's genes are matched to them by orthology.

Further reactions
* 3,4-Dihydroxybenzoate <=> 3-Carboxy-cis,cis-muconate. 3,4-Dihydroxybenzoate + Oxygen <=> 3-Carboxy-cis,cis-muconate (R01631, EC 1.13.11.3). Catalysed by protocatechuate 3,4-dioxygenase, alpha subunit: pcaG (DR64_5109); protocatechuate 3,4-dioxygenase, beta subunit: pcaH (DR64_5108).
* Formate <=> CO2. Formate + NAD+ <=> H+ + CO2 + NADH (R00519, EC 1.17.1.9). Catalysed by formate dehydrogenase major subunit: DR64_3126, DR64_4879, DR64_4880; formate dehydrogenase iron-sulfur subunit: DR64_3127, fdxH (DR64_4878); formate dehydrogenase subunit delta: DR64_3125; formate dehydrogenase subunit gamma: DR64_3128, DR64_4877.
* 4-Hydroxybenzoate <=> 3,4-Dihydroxybenzoate. 4-Hydroxybenzoate + Oxygen + NADPH + H+ <=> 3,4-Dihydroxybenzoate + NADP+ + H2O (R01298, EC 1.14.13.2). Catalysed by p-hydroxybenzoate 3-monooxygenase: DR64_4196.
* Benzoyl-CoA <=> 2,3-Epoxy-2,3-dihydrobenzoyl-CoA. Benzoyl-CoA + NADPH + H+ + Oxygen <=> 2,3-Epoxy-2,3-dihydrobenzoyl-CoA + NADP+ + H2O (R09555, EC 1.14.13.208). Catalysed by benzoyl-CoA 2,3-epoxidase subunit A: boxA (DR64_3588), boxA (DR64_7560); benzoyl-CoA 2,3-epoxidase subunit B: boxB (DR64_3587), boxB (DR64_7559).
* 4-Hydroxybenzoate <=> 4-Hydroxybenzoyl-CoA. 4-Hydroxybenzoyl-CoA + H2O <=> 4-Hydroxybenzoate + CoA (R01301, EC 3.1.2.23). Catalysed by 4-hydroxybenzoyl-CoA thioesterase: DR64_5618.
* Benzoate <=> Benzoyl-CoA. ATP + Benzoate + CoA <=> AMP + Diphosphate + Benzoyl-CoA (R01422, EC 6.2.1.25). Catalysed by benzoate-CoA ligase: bclA (DR64_3582), bclA (DR64_7554).
* 2,3-Dihydroxybenzoate <=> 3-Carboxy-2-hydroxymuconate semialdehyde. 2,3-Dihydroxybenzoate + Oxygen <=> 3-Carboxy-2-hydroxymuconate semialdehyde (R01507, EC 1.13.11.14). Catalysed by 2,3-dihydroxy-p-cumate/2,3-dihydroxybenzoate 3,4-dioxygenase: DR64_1253.
* Benzoate <=> (1R,6S)-1,6-Dihydroxycyclohexa-2,4-diene-1-carboxylate. Benzoate + NADPH + H+ + Oxygen <=> (1R,6S)-1,6-Dihydroxycyclohexa-2,4-diene-1-carboxylate + NADP+ (R05622, EC 1.14.12.10). Catalysed by benzoate/toluate 1,2-dioxygenase subunit alpha: benA; benzoate/toluate 1,2-dioxygenase subunit beta: benB; benzoate/toluate 1,2-dioxygenase reductase component: benC.
* Formylmethanofuran <=> Formate. Formylmethanofuran + H2O <=> Formate + Methanofuran (R08060, EC 1.2.7.12). Catalysed by formylmethanofuran dehydrogenase subunit A: DR64_4789; formylmethanofuran dehydrogenase subunit B: DR64_4788; formylmethanofuran dehydrogenase subunit C: DR64_4791.
* 6-Hydroxynicotinate <=> 6-Oxo-1,4,5,6-tetrahydronicotinate. 6-Hydroxynicotinate + Reduced ferredoxin <=> 6-Oxo-1,4,5,6-tetrahydronicotinate + Oxidized ferredoxin (R03164, EC 1.3.7.1). Catalysed by 6-hydroxynicotinate reductase: hnr (DR64_5985).
* 6-Oxo-1,4,5,6-tetrahydronicotinate <=> 2-Formylglutarate. 6-Oxo-1,4,5,6-tetrahydronicotinate + 2 H2O <=> 2-Formylglutarate + Ammonia (R07984, EC 3.5.2.18). Catalysed by enamidase: ena (DR64_5992).
* Formaldehyde <=> Formate. Formaldehyde + NAD+ + H2O <=> Formate + NADH + H+ (R00604, EC 1.2.1.46). Catalysed by glutathione-independent formaldehyde dehydrogenase: fdhA (DR64_6892), DR64_8350.
* S-(Hydroxymethyl)glutathione <=> S-Formylglutathione. S-(Hydroxymethyl)glutathione + NAD+ <=> S-Formylglutathione + NADH + H+ (R06983, EC 1.1.1.284). Catalysed by S-(hydroxymethyl)glutathione dehydrogenase / alcohol dehydrogenase: DR64_2881.
* S-Formylglutathione <=> Formate. S-Formylglutathione + H2O <=> Formate + Glutathione (R00527, EC 3.1.2.12). Catalysed by S-formylglutathione hydrolase: fghA (DR64_2882).
* Formaldehyde <=> 5,10-Methylenetetrahydromethanopterin. 5,6,7,8-Tetrahydromethanopterin + Formaldehyde <=> 5,10-Methylenetetrahydromethanopterin + H2O (R08058, EC 4.2.1.147). Catalysed by 5,6,7,8-tetrahydromethanopterin hydro-lyase: fae (DR64_4764).
* 3-Hydroxybenzaldehyde <=> 3-Hydroxybenzoate. 3-Hydroxybenzaldehyde + NAD+ + H2O <=> 3-Hydroxybenzoate + NADH + H+ (R07667, EC 1.2.1.28). Catalysed by benzaldehyde dehydrogenase (NAD): xylC.
* 4-Cresol <=> 4-Hydroxybenzaldehyde. 4-Cresol + 4 Oxidized azurin + H2O <=> 4-Hydroxybenzaldehyde + 4 Reduced azurin + 4 H+ (R02675, EC 1.17.9.1). Catalysed by 4-cresol dehydrogenase (hydroxylating) flavoprotein subunit: pchF (DR64_464).
* 4-Hydroxybenzaldehyde <=> 4-Hydroxybenzoate. 4-Hydroxybenzaldehyde + NAD+ + H2O <=> 4-Hydroxybenzoate + NADH + H+ (R01293, EC 1.2.1.28). Catalysed by benzaldehyde dehydrogenase (NAD): xylC.
* D-Gluconic acid <=> 6-Phospho-D-gluconate. ATP + D-Gluconic acid <=> ADP + 6-Phospho-D-gluconate (R01737, EC 2.7.1.12). Catalysed by gluconokinase: DR64_2762.
* D-Gluconic acid <=> 2-Keto-D-gluconic acid. D-Gluconic acid + NADP+ <=> 2-Keto-D-gluconic acid + NADPH + H+ (R01739, EC 1.1.1.215). Catalysed by glyoxylate/hydroxypyruvate/2-ketogluconate reductase: DR64_3218, DR64_4141.
* D-Gluconic acid <=> 2-Keto-D-gluconic acid. D-Gluconic acid + FAD <=> 2-Keto-D-gluconic acid + FADH2 (R01741, EC 1.1.99.3). Catalysed by gluconate 2-dehydrogenase alpha chain: DR64_1771, DR64_8201; gluconate 2-dehydrogenase gamma chain: DR64_1770, DR64_8202.
* L-Aspartate 4-semialdehyde <=> (2S,4S)-4-Hydroxy-2,3,4,5-tetrahydrodipicolinate. L-Aspartate 4-semialdehyde + Pyruvate <=> (2S,4S)-4-Hydroxy-2,3,4,5-tetrahydrodipicolinate + H2O (R10147, EC 4.3.3.7). Catalysed by 4-hydroxy-tetrahydrodipicolinate synthase: DR64_1979, dapA (DR64_3746), DR64_5142, DR64_5393, DR64_6720, dapA (DR64_7407).
* 5-Hydroxyectoine <=> (2S,3S)-2-Acetamido-3-hydroxy-4-aminobutyrate. 5-Hydroxyectoine + H2O <=> (2S,3S)-2-Acetamido-3-hydroxy-4-aminobutyrate (R13638, EC 3.5.4.44). Catalysed by ectoine hydrolase: eutD.
* (2S,3S)-2-Acetamido-3-hydroxy-4-aminobutyrate <=> 4-Amino-L-allothreonine. (2S,3S)-2-Acetamido-3-hydroxy-4-aminobutyrate + H2O <=> 4-Amino-L-allothreonine + Acetate (R13639, EC 3.5.1.125). Catalysed by N2-acetyl-L-2,4-diaminobutanoate deacetylase: eutE.
* 2-Oxohept-3-enedioate <=> 2,4-Dihydroxyhept-2-enedioate. 2-Oxohept-3-enedioate + H2O <=> 2,4-Dihydroxyhept-2-enedioate (R04132, EC 4.2.1.-). Catalysed by 2-oxo-hept-3-ene-1,7-dioate hydratase: hpaH (DR64_7335).
* Pimeloyl-CoA <=> 6-Carboxyhex-2-enoyl-CoA. Pimeloyl-CoA + NAD+ <=> 6-Carboxyhex-2-enoyl-CoA + NADH + H+ (R05311, EC 1.3.1.62). Catalysed by pimeloyl-CoA dehydrogenase large subunit: DR64_893; pimeloyl-CoA dehydrogenase small subunit: DR64_3552, DR64_892.
* 3-Hydroxypimeloyl-CoA <=> 3-Oxopimeloyl-CoA. 3-Hydroxypimeloyl-CoA + NAD+ <=> 3-Oxopimeloyl-CoA + NADH + H+ (R05305, EC 1.1.1.35). Catalysed by 3-hydroxyacyl-CoA dehydrogenase / enoyl-CoA hydratase / 3-hydroxybutyryl-CoA epimerase: DR64_8153; 3-hydroxyacyl-CoA dehydrogenase: DR64_1714, DR64_3554, DR64_4423.
* 3-Oxopimeloyl-CoA <=> Glutaryl-CoA. 3-Oxopimeloyl-CoA + CoA <=> Glutaryl-CoA + Acetyl-CoA (R05586, EC 2.3.1.16). Catalysed by acetyl-CoA acyltransferase: DR64_4422, DR64_1713, DR64_447, DR64_7849.
* Xanthine <=> Urate. Xanthine + NAD+ + H2O <=> Urate + NADH + H+ (R02103, EC 1.17.1.4). Catalysed by xanthine dehydrogenase YagR molybdenum-binding subunit: DR64_4557, DR64_6627, DR64_8583; xanthine dehydrogenase YagS FAD-binding subunit: DR64_4556, DR64_6626, DR64_7245, DR64_8584; xanthine dehydrogenase small subunit: xdhA (DR64_1562), xdhA (DR64_3112); xanthine dehydrogenase large subunit: xdhB (DR64_1561), xdhB (DR64_3111); xanthine dehydrogenase YagT iron-sulfur-binding subunit: DR64_4555, DR64_6625, DR64_8585.
* 5-Hydroxyisourate <=> 5-Hydroxy-2-oxo-4-ureido-2,5-dihydro-1H-imidazole-5-carboxylate. 5-Hydroxyisourate + H2O <=> 5-Hydroxy-2-oxo-4-ureido-2,5-dihydro-1H-imidazole-5-carboxylate (R06601, EC 3.5.2.17). Catalysed by 5-hydroxyisourate hydrolase: uraH (DR64_4094).
* (S)-Allantoin <=> Allantoate. (S)-Allantoin + H2O <=> Allantoate (R02425, EC 3.5.2.5). Catalysed by allantoinase: DR64_4087.
* Allantoate <=> (S)-Ureidoglycolate + Urea. Allantoate + H2O <=> (S)-Ureidoglycolate + Urea (R02422, EC 3.5.3.4). Catalysed by allantoicase: alc (DR64_2742), alc (DR64_4089), alc (DR64_4985), alc (DR64_8492).
* Urea <=> HCO3- + Ammonia. Urea + 2 H2O <=> HCO3- + 2 Ammonia (R13420, EC 3.5.1.5). Catalysed by urease subunit alpha: ureC (DR64_1386); urease subunit beta: ureB (DR64_1385); urease subunit gamma: ureA (DR64_1384).
* Ammonia <=> L-Glutamine. ATP + L-Glutamate + Ammonia <=> ADP + Orthophosphate + L-Glutamine (R00253, EC 6.3.1.2). Catalysed by glutamine synthetase: glnA (DR64_3682), DR64_6263.
* (S)-Allantoin <=> (R)(-)-Allantoin (R03925, EC 5.1.99.3). Catalysed by allantoin racemase: DR64_4086, DR64_7692.
* Urate <=> 5-Hydroxyisourate. Urate + NADH + H+ + Oxygen <=> 5-Hydroxyisourate + NAD+ + H2O (R09514, EC 1.14.13.113). Catalysed by FAD-dependent urate hydroxylase: DR64_4316, DR64_8313, DR64_8334.
* Acrylic acid <=> Propenoyl-CoA. Acetyl-CoA + Acrylic acid <=> Acetate + Propenoyl-CoA (R05509, EC 2.8.3.12). Catalysed by glutaconate CoA-transferase, subunit A: DR64_434, DR64_7197, DR64_8760; glutaconate CoA-transferase, subunit B: DR64_435, DR64_7198, DR64_8761.
* Acrylic acid <=> Acrylamide. Acrylic acid + Ammonia <=> Acrylamide + H2O (R05551, EC 3.5.1.4). Catalysed by amidase: DR64_2006, DR64_4255, DR64_6379, DR64_8562.
* Sulfite <=> Sulfate. Sulfite + Quinone + H2O <=> Sulfate + Hydroquinone (R11487, EC 1.8.5.6). Catalysed by sulfite dehydrogenase (quinone) subunit SoeA: DR64_7048; sulfite dehydrogenase (quinone) subunit SoeB: DR64_7047; sulfite dehydrogenase (quinone) subunit SoeC: DR64_7046.
* O-Succinyl-L-homoserine + Hydrogen sulfide <=> L-Homocysteine + Succinate (R01288, EC 2.5.1.-). Catalysed by O-succinylhomoserine sulfhydrylase: metZ (DR64_5203).
* Hydrogen sulfide <=> Polysulfide. n Hydrogen sulfide + n Quinone <=> Polysulfide + n Hydroquinone (R10152, EC 1.8.5.4). Catalysed by sulfide:quinone oxidoreductase: DR64_6005.
* 3-Oxoadipate <=> 2-Maleylacetate. 3-Oxoadipate + NAD+ <=> 2-Maleylacetate + NADH + H+ (R02988, EC 1.3.1.32). Catalysed by maleylacetate reductase: tfdF (DR64_3286).
* 3-Oxoadipate <=> 2-Maleylacetate. 3-Oxoadipate + NADP+ <=> 2-Maleylacetate + NADPH + H+ (R02989, EC 1.3.1.32). Catalysed by maleylacetate reductase: tfdF.
* 3-Oxoadipate <=> 3-Oxoadipyl-CoA. Succinyl-CoA + 3-Oxoadipate <=> Succinate + 3-Oxoadipyl-CoA (R02990, EC 2.8.3.6). Catalysed by 3-oxoadipate CoA-transferase, alpha subunit: pcaI (DR64_5974); 3-oxoadipate CoA-transferase, beta subunit: pcaJ (DR64_5975).
* Methanethiol <=> Hydrogen sulfide. Methanethiol + Oxygen + H2O <=> Hydrogen sulfide + Formaldehyde + Hydrogen peroxide (R01851, EC 1.8.3.4). Catalysed by methanethiol oxidase: DR64_4327, DR64_8339.
* Anthranilate <=> Anthraniloyl-CoA. ATP + Anthranilate + CoA <=> AMP + Diphosphate + Anthraniloyl-CoA (R00982, EC 6.2.1.32). Catalysed by 2-aminobenzoate-CoA ligase: DR64_5616.
* Anthraniloyl-CoA <=> 2-Amino-5-oxocyclohex-1-enecarbonyl-CoA. Anthraniloyl-CoA + Oxygen + 2 NADH + 2 H+ <=> 2-Amino-5-oxocyclohex-1-enecarbonyl-CoA + H2O + 2 NAD+ (R03998, EC 1.14.13.40). Catalysed by anthraniloyl-CoA monooxygenase: DR64_5623.
* Anthraniloyl-CoA <=> 2-Amino-5-oxocyclohex-1-enecarbonyl-CoA. Anthraniloyl-CoA + Oxygen + 2 NADPH + 2 H+ <=> 2-Amino-5-oxocyclohex-1-enecarbonyl-CoA + H2O + 2 NADP+ (R03999, EC 1.14.13.40). Catalysed by anthraniloyl-CoA monooxygenase: DR64_5623.
* Nitrogen <=> Ammonia. 16 ATP + Nitrogen + 8 Reduced ferredoxin + 8 H+ + 16 H2O <=> 16 Orthophosphate + 16 ADP + 8 Oxidized ferredoxin + 2 Ammonia + Hydrogen (R05185, EC 1.18.6.1). Catalysed by nitrogenase molybdenum-iron protein alpha chain: nifD; nitrogenase iron protein NifH: nifH; nitrogenase molybdenum-iron protein beta chain: nifK.
* Thiosulfate <=> Sulfite. Thiosulfate + Cyanide ion <=> Sulfite + Thiocyanate (R01931, EC 2.8.1.1). Catalysed by thiosulfate/3-mercaptopyruvate sulfurtransferase: DR64_5160, DR64_7519.
* Parapyruvate <=> Pyruvate. Parapyruvate <=> 2 Pyruvate (R00008, EC 4.1.3.17). Catalysed by 4-hydroxy-4-methyl-2-oxoglutarate aldolase: DR64_123, DR64_7820.
* Carbamoyl phosphate <=> Ammonia + CO2. ATP + Ammonia + HCO3- <=> ADP + Carbamoyl phosphate + H2O (R00150, EC 2.7.2.2). Catalysed by carbamate kinase: arcC (DR64_4037), DR64_7703.
* D-Glucose 1-phosphate <=> UDP-glucose. UTP + D-Glucose 1-phosphate <=> Diphosphate + UDP-glucose (R00289, EC 2.7.7.9). Catalysed by UTP--glucose-1-phosphate uridylyltransferase: galU (DR64_3495), galU (DR64_4377), galU (DR64_7043), galU (DR64_8705).
* UDP-glucose <=> UDP-glucuronate. UDP-glucose + H2O + 2 NAD+ <=> UDP-glucuronate + 2 NADH + 2 H+ (R00286, EC 1.1.1.22). Catalysed by UDPglucose 6-dehydrogenase: DR64_3147, DR64_4395, DR64_8728.
* 4-Carboxy-4-hydroxy-2-oxoadipate <=> Pyruvate + Oxaloacetate. 4-Carboxy-4-hydroxy-2-oxoadipate <=> Oxaloacetate + Pyruvate (R00350, EC 4.1.3.17). Catalysed by 4-hydroxy-4-methyl-2-oxoglutarate aldolase: DR64_123, DR64_7820.
* O-Phospho-L-serine <=> L-Serine. O-Phospho-L-serine + H2O <=> L-Serine + Orthophosphate (R00582, EC 3.1.3.3). Catalysed by phosphoserine phosphatase: serB (DR64_35).
* (R)-Lactate <=> Pyruvate. (R)-Lactate + NAD+ <=> Pyruvate + NADH + H+ (R00704, EC 1.1.1.28). Catalysed by D-lactate dehydrogenase (quinone): DR64_4489; D-lactate dehydrogenase: DR64_1571.
* Ethanol <=> Acetaldehyde. Ethanol + NADP+ <=> Acetaldehyde + NADPH + H+ (R00746, EC 1.1.1.2). Catalysed by alcohol dehydrogenase (NADP+): DR64_7059.
* Ethanol <=> Acetaldehyde. Ethanol + NAD+ <=> Acetaldehyde + NADH + H+ (R00754, EC 1.1.1.1). Catalysed by S-(hydroxymethyl)glutathione dehydrogenase / alcohol dehydrogenase: DR64_2881; alcohol dehydrogenase, propanol-preferring: DR64_4005, DR64_4034, DR64_7920; alcohol / (R,R)-butanediol / aldehyde dehydrogenase: DR64_8453.
* D-Fructose 1-phosphate <=> Glycerone phosphate. D-Fructose 1-phosphate <=> Glycerone phosphate + D-Glyceraldehyde (R02568, EC 4.1.2.13). Catalysed by fructose-bisphosphate aldolase, class I: fbab; fructose-bisphosphate aldolase, class II: fba.
* D-Glucose 1-phosphate <=> alpha-D-Glucose. D-Glucose 1-phosphate + H2O <=> alpha-D-Glucose + Orthophosphate (R00947, EC 3.1.3.10). Catalysed by glucose-1-phosphatase: DR64_6580.
* alpha-D-Glucose <=> beta-D-Glucose (R01602, EC 5.1.3.3). Catalysed by aldose 1-epimerase: DR64_2013, DR64_2726, DR64_4957, DR64_7062.
* beta-D-Glucose <=> D-Glucono-1,5-lactone. beta-D-Glucose + NAD+ <=> D-Glucono-1,5-lactone + NADH + H+ (R01520, EC 1.1.1.47). Catalysed by glucose 1-dehydrogenase: DR64_5777.
* D-Glucono-1,5-lactone <=> D-Gluconic acid. D-Glucono-1,5-lactone + H2O <=> D-Gluconic acid (R01519, EC 3.1.1.17). Catalysed by gluconolactonase: DR64_4482, DR64_5942, DR64_7483.
* beta-D-Glucose <=> D-Glucono-1,5-lactone. beta-D-Glucose + NADP+ <=> D-Glucono-1,5-lactone + NADPH + H+ (R01521, EC 1.1.1.47). Catalysed by glucose 1-dehydrogenase: DR64_5777.
* beta-D-Glucose <=> beta-D-Glucose 6-phosphate. ATP + beta-D-Glucose <=> ADP + beta-D-Glucose 6-phosphate (R01600, EC 2.7.1.2). Catalysed by glucokinase: glk (DR64_1155).
* beta-D-Glucose <=> beta-D-Glucose 6-phosphate. Polyphosphate + beta-D-Glucose <=> Polyphosphate + beta-D-Glucose 6-phosphate (R02187, EC 2.7.1.63). Catalysed by polyphosphate glucokinase: DR64_5560.
* alpha-D-Glucose <=> alpha-D-Glucose 6-phosphate. ATP + alpha-D-Glucose <=> ADP + alpha-D-Glucose 6-phosphate (R01786, EC 2.7.1.2). Catalysed by glucokinase: glk.
* alpha-D-Glucose <=> alpha-D-Glucose 6-phosphate. Polyphosphate + alpha-D-Glucose <=> Polyphosphate + alpha-D-Glucose 6-phosphate (R02189, EC 2.7.1.63). Catalysed by polyphosphate glucokinase: DR64_5560.
* D-Glucose 1-phosphate <=> alpha-D-Glucose 6-phosphate (R00959, EC 5.4.2.2). Catalysed by phosphoglucomutase: pgm (DR64_6826), pgm (DR64_7902); phosphomannomutase / phosphoglucomutase: DR64_1393.
* Butanal <=> Butanoyl-CoA. Butanal + CoA + NAD+ <=> Butanoyl-CoA + NADH + H+ (R01172, EC 1.2.1.10, 1.2.1.87). Catalysed by acetaldehyde dehydrogenase: DR64_1246, DR64_3310, DR64_4658; acetaldehyde/propanal dehydrogenase: DR64_8617.
* Butanoyl-CoA <=> Crotonoyl-CoA. Butanoyl-CoA + NAD+ <=> Crotonoyl-CoA + NADH + H+ (R01171, EC 1.3.1.44). Catalysed by enoyl-[acyl-carrier protein] reductase / trans-2-enoyl-CoA reductase (NAD+): DR64_4351.
* Butanoyl-CoA <=> Crotonoyl-CoA. Butanoyl-CoA + FAD <=> FADH2 + Crotonoyl-CoA (R01175, EC 1.3.8.1). Catalysed by butyryl-CoA dehydrogenase: DR64_1934.
* myo-Inositol <=> 2,4,6/3,5-Pentahydroxycyclohexanone. myo-Inositol + NAD+ <=> 2,4,6/3,5-Pentahydroxycyclohexanone + NADH + H+ (R01183, EC 1.1.1.18). Catalysed by myo-inositol 2-dehydrogenase / D-chiro-inositol 1-dehydrogenase: DR64_3492, DR64_3493.
* 2,4,6/3,5-Pentahydroxycyclohexanone <=> 3D-3,5/4-Trihydroxycyclohexane-1,2-dione. 2,4,6/3,5-Pentahydroxycyclohexanone <=> 3D-3,5/4-Trihydroxycyclohexane-1,2-dione + H2O (R02782, EC 4.2.1.44). Catalysed by inosose dehydratase: DR64_3485.
* 3D-3,5/4-Trihydroxycyclohexane-1,2-dione <=> 5-Deoxy-D-glucuronate. 3D-3,5/4-Trihydroxycyclohexane-1,2-dione + H2O <=> 5-Deoxy-D-glucuronate (R08603, EC 3.7.1.22). Catalysed by 3D-(3,5/4)-trihydroxycyclohexane-1,2-dione acylhydrolase (decyclizing): DR64_3486.
* 5-Deoxy-D-glucuronate <=> 2-Deoxy-5-keto-D-gluconic acid (R08503, EC 5.3.1.30). Catalysed by 5-deoxy-glucuronate isomerase: DR64_3484.
* 2-Deoxy-5-keto-D-gluconic acid <=> 2-Deoxy-5-keto-D-gluconic acid 6-phosphate. 2-Deoxy-5-keto-D-gluconic acid + ATP <=> 2-Deoxy-5-keto-D-gluconic acid 6-phosphate + ADP (R05661, EC 2.7.1.92). Catalysed by 5-dehydro-2-deoxygluconokinase: DR64_3487.
* Benzoyl phosphate <=> Benzoate. Benzoyl phosphate + H2O <=> Benzoate + Orthophosphate (R01421, EC 3.6.1.7). Catalysed by acylphosphatase: acyP (DR64_5387).
* Cholesterol <=> Cholest-4-en-3-one. Cholesterol + Oxygen <=> Cholest-4-en-3-one + Hydrogen peroxide (R01459, EC 1.1.3.6). Catalysed by cholesterol oxidase: DR64_7122.
* Pyridoxine <=> Pyridoxal. Pyridoxine + NADP+ <=> Pyridoxal + NADPH + H+ (R01708, EC 1.1.1.65). Catalysed by pyridoxine 4-dehydrogenase: DR64_4980, DR64_7413.
* Pyridoxamine <=> Pyridoxal. Pyridoxamine + H2O + Oxygen <=> Pyridoxal + Ammonia + Hydrogen peroxide (R01710, EC 1.4.3.5). Catalysed by pyridoxamine 5'-phosphate oxidase: pdxH (DR64_2909).
* Pyridoxine <=> Pyridoxal. Pyridoxine + Oxygen <=> Pyridoxal + Hydrogen peroxide (R01711, EC 1.4.3.5). Catalysed by pyridoxamine 5'-phosphate oxidase: pdxH.
* L-Homoserine <=> O-Phospho-L-homoserine. ATP + L-Homoserine <=> ADP + O-Phospho-L-homoserine (R01771, EC 2.7.1.39). Catalysed by homoserine kinase type II: thrB (DR64_5169).
* O-Phospho-L-homoserine <=> L-Threonine. O-Phospho-L-homoserine + H2O <=> L-Threonine + Orthophosphate (R01466, EC 4.2.3.1). Catalysed by threonine synthase: thrC (DR64_84).
* L-Threonine <=> Glycine. L-Threonine <=> Glycine + Acetaldehyde (R00751, EC 4.1.2.48). Catalysed by threonine aldolase: ltaE (DR64_3475), DR64_4534.
* L-Homoserine <=> L-Aspartate 4-semialdehyde. L-Homoserine + NAD+ <=> L-Aspartate 4-semialdehyde + NADH + H+ (R01773, EC 1.1.1.3). Catalysed by homoserine dehydrogenase: DR64_85.
* L-Homoserine <=> L-Aspartate 4-semialdehyde. L-Homoserine + NADP+ <=> L-Aspartate 4-semialdehyde + NADPH + H+ (R01775, EC 1.1.1.3). Catalysed by homoserine dehydrogenase: DR64_85.
* L-Homoserine <=> O-Succinyl-L-homoserine. Succinyl-CoA + L-Homoserine <=> CoA + O-Succinyl-L-homoserine (R01777, EC 2.3.1.46). Catalysed by homoserine O-acetyltransferase/O-succinyltransferase: metX (DR64_2064), DR64_5928.
* Androstenedione <=> Androsta-1,4-diene-3,17-dione. Androstenedione + Acceptor <=> Androsta-1,4-diene-3,17-dione + Reduced acceptor (R09884, EC 1.3.99.4). Catalysed by 3-oxosteroid 1-dehydrogenase: DR64_7938.
* L-Rhamnofuranose <=> L-Rhamnono-1,4-lactone. L-Rhamnofuranose + NAD+ <=> L-Rhamnono-1,4-lactone + NADH + H+ (R03942, EC 1.1.1.173). Catalysed by L-rhamnose 1-dehydrogenase: DR64_6352.
* L-Rhamnonate <=> 2-Dehydro-3-deoxy-L-rhamnonate. L-Rhamnonate <=> 2-Dehydro-3-deoxy-L-rhamnonate + H2O (R03774, EC 4.2.1.90). Catalysed by L-rhamnonate dehydratase: rhmD (DR64_6351).
* 2-Dehydro-3-deoxy-L-rhamnonate <=> 2,4-Diketo-3-deoxy-L-fuconate. 2-Dehydro-3-deoxy-L-rhamnonate + NAD+ <=> 2,4-Diketo-3-deoxy-L-fuconate + NADH + H+ (R11339, EC 1.1.1.401). Catalysed by 2-dehydro-3-deoxy-L-rhamnonate dehydrogenase (NAD+): DR64_403, DR64_6349, DR64_8137.
* (4R,7R)-4-Isopropenyl-7-methyl-2-oxo-oxepanone <=> (3R)-6-Hydroxy-3-isopropenyl-heptanoate. (4R,7R)-4-Isopropenyl-7-methyl-2-oxo-oxepanone + H2O <=> (3R)-6-Hydroxy-3-isopropenyl-heptanoate (R06390, EC 3.1.1.83). Catalysed by epsilon-lactone hydrolase: DR64_1740, DR64_8754.
* Cyclohexanone <=> epsilon-Caprolactone. Cyclohexanone + Oxygen + NADPH + H+ <=> epsilon-Caprolactone + NADP+ + H2O (R02231, EC 1.14.13.22). Catalysed by cyclohexanone monooxygenase: pamO (DR64_1285).
* epsilon-Caprolactone <=> 6-Hydroxyhexanoic acid. epsilon-Caprolactone + H2O <=> 6-Hydroxyhexanoic acid (R03751, EC 3.1.1.17, 3.1.1.83). Catalysed by gluconolactonase: DR64_4482, DR64_5942, DR64_7483; epsilon-lactone hydrolase: DR64_1740, DR64_8754.
* 4-Hydroxyphenylacetate <=> 3,4-Dihydroxyphenylacetate. 4-Hydroxyphenylacetate + Oxygen + NADH + H+ <=> 3,4-Dihydroxyphenylacetate + NAD+ + H2O (R02698, EC 1.14.14.9). Catalysed by flavin reductase (NADH): hpaC (DR64_4641).
* N-Succinyl-LL-2,6-diaminoheptanedioate <=> LL-2,6-Diaminoheptanedioate. N-Succinyl-LL-2,6-diaminoheptanedioate + H2O <=> Succinate + LL-2,6-Diaminoheptanedioate (R02734, EC 3.5.1.18). Catalysed by succinyl-diaminopimelate desuccinylase: dapE (DR64_3833).
* LL-2,6-Diaminoheptanedioate <=> meso-2,6-Diaminoheptanedioate (R02735, EC 5.1.1.7). Catalysed by diaminopimelate epimerase: dapF (DR64_2050).
* meso-2,6-Diaminoheptanedioate <=> L-Lysine. meso-2,6-Diaminoheptanedioate <=> L-Lysine + CO2 (R00451, EC 4.1.1.20). Catalysed by diaminopimelate decarboxylase: lysA (DR64_2521), DR64_8022.
* Vanillate <=> 3,4-Dihydroxybenzoate. Vanillate + Oxygen + NADH + H+ <=> 3,4-Dihydroxybenzoate + NAD+ + H2O + Formaldehyde (R05274, EC 1.14.13.82). Catalysed by vanillate monooxygenase ferredoxin subunit: DR64_3264, DR64_5416.
* L-Fuculose 1-phosphate <=> (S)-Lactaldehyde + Glycerone phosphate. L-Fuculose 1-phosphate <=> Glycerone phosphate + (S)-Lactaldehyde (R02262, EC 4.1.2.17). Catalysed by L-fuculose-phosphate aldolase: DR64_1978.
* 2-Hydroxycyclohexan-1-one <=> 1-Oxa-2-oxo-3-hydroxycycloheptane. NADPH + 2-Hydroxycyclohexan-1-one + H+ + Oxygen <=> NADP+ + 1-Oxa-2-oxo-3-hydroxycycloheptane + H2O (R06622, EC 1.14.13.22). Catalysed by cyclohexanone monooxygenase: pamO.
* 2-Carboxy-2,5-dihydro-5-oxofuran-2-acetate <=> 3-Carboxy-cis,cis-muconate (R03307, EC 5.5.1.2). Catalysed by 3-carboxy-cis,cis-muconate cycloisomerase: pcaB (DR64_5976), DR64_7215.
* 2-Carboxy-2,5-dihydro-5-oxofuran-2-acetate <=> 2-Oxo-2,3-dihydrofuran-5-acetate. 2-Carboxy-2,5-dihydro-5-oxofuran-2-acetate <=> 2-Oxo-2,3-dihydrofuran-5-acetate + CO2 (R03470, EC 4.1.1.44). Catalysed by 4-carboxymuconolactone decarboxylase: pcaC (DR64_5978), DR64_6297, DR64_6461, DR64_7265, DR64_74, DR64_7942.
* 3-Hydroxy-3-(4-methylpent-3-en-1-yl)glutaryl-CoA <=> 7-Methyl-3-oxo-6-octenoyl-CoA. 3-Hydroxy-3-(4-methylpent-3-en-1-yl)glutaryl-CoA <=> 7-Methyl-3-oxo-6-octenoyl-CoA + Acetate (R08090, EC 4.1.3.4). Catalysed by hydroxymethylglutaryl-CoA lyase: DR64_1947, DR64_412.
* 7-Methyl-3-oxo-6-octenoyl-CoA <=> 5-Methylhex-4-enoyl-CoA + Acetyl-CoA. 7-Methyl-3-oxo-6-octenoyl-CoA + CoA <=> 5-Methylhex-4-enoyl-CoA + Acetyl-CoA (R08091, EC 2.3.1.16). Catalysed by acetyl-CoA acyltransferase: DR64_4422, DR64_1713, DR64_447, DR64_7849.
* (2E)-5-Methylhexa-2,4-dienoyl-CoA <=> 3-Hydroxy-5-methylhex-4-enoyl-CoA. (2E)-5-Methylhexa-2,4-dienoyl-CoA + H2O <=> 3-Hydroxy-5-methylhex-4-enoyl-CoA (R08093, EC 4.2.1.17). Catalysed by enoyl-CoA hydratase: DR64_2642; 3-hydroxyacyl-CoA dehydrogenase / enoyl-CoA hydratase / 3-hydroxybutyryl-CoA epimerase: DR64_8153.
* 3-Hydroxy-5-methylhex-4-enoyl-CoA <=> 5-Methyl-3-oxo-4-hexenoyl-CoA. 3-Hydroxy-5-methylhex-4-enoyl-CoA + NAD+ <=> 5-Methyl-3-oxo-4-hexenoyl-CoA + NADH + H+ (R08094, EC 1.1.1.35). Catalysed by 3-hydroxyacyl-CoA dehydrogenase / enoyl-CoA hydratase / 3-hydroxybutyryl-CoA epimerase: DR64_8153.
* 5-Methyl-3-oxo-4-hexenoyl-CoA <=> 3-Methylcrotonyl-CoA. 5-Methyl-3-oxo-4-hexenoyl-CoA + CoA <=> 3-Methylcrotonyl-CoA + Acetyl-CoA (R08095, EC 2.3.1.16). Catalysed by acetyl-CoA acyltransferase: DR64_4422, DR64_1713, DR64_447, DR64_7849.
* (S)-Mandelate <=> (R)-Mandelate (R03791, EC 5.1.2.2). Catalysed by mandelate racemase: mdlA (DR64_5485).
* (S)-4-Hydroxymandelate <=> 4-Hydroxyphenylglyoxylate. (S)-4-Hydroxymandelate + Acceptor <=> 4-Hydroxyphenylglyoxylate + Reduced acceptor (R04160, EC 1.1.99.31). Catalysed by (S)-mandelate dehydrogenase: mdlB (DR64_5486).
* 4-Hydroxyphenylglyoxylate <=> 4-Hydroxybenzaldehyde. 4-Hydroxyphenylglyoxylate <=> 4-Hydroxybenzaldehyde + CO2 (R02672, EC 4.1.1.7). Catalysed by benzoylformate decarboxylase: mdlC (DR64_5487).
* (S)-4-Hydroxymandelate <=> (R)-4-Hydroxymandelate (R04161, EC 5.1.2.2). Catalysed by mandelate racemase: mdlA.
* [(1R)-2,2,3-Trimethyl-5-oxocyclopent-3-enyl]acetyl-CoA <=> [(2R)-3,3,4-Trimethyl-6-oxo-3,6-dihydro-1H-pyran-2-yl]acetyl-CoA. [(1R)-2,2,3-Trimethyl-5-oxocyclopent-3-enyl]acetyl-CoA + Oxygen + NADPH + H+ <=> [(2R)-3,3,4-Trimethyl-6-oxo-3,6-dihydro-1H-pyran-2-yl]acetyl-CoA + NADP+ + H2O (R10044, EC 1.14.13.160). Catalysed by (2,2,3-trimethyl-5-oxocyclopent-3-enyl)acetyl-CoA 1,5-monooxygenase: pamO (DR64_8098).
* Chloranil <=> Tetrachlorohydroquinone. Tetrachlorohydroquinone + NAD+ <=> Chloranil + NADH + H+ (R11585, EC 1.1.1.404). Catalysed by tetrachlorobenzoquinone reductase: DR64_4701.
* 2-Chloromaleylacetate <=> 2-Maleylacetate. 2-Chloromaleylacetate + NADH <=> 2-Maleylacetate + NAD+ + Cl- (R05355, EC 1.3.1.32). Catalysed by maleylacetate reductase: tfdF.
* 2-Aminoethylphosphonate <=> Phosphonoacetaldehyde. 2-Aminoethylphosphonate + Pyruvate <=> Phosphonoacetaldehyde + L-Alanine (R04152, EC 2.6.1.37). Catalysed by 2-aminoethylphosphonate-pyruvate transaminase: phnW (DR64_4271), DR64_4564, phnW (DR64_7186).
* O-Phospho-L-serine <=> 3-Phosphonooxypyruvate. O-Phospho-L-serine + 2-Oxoglutarate <=> 3-Phosphonooxypyruvate + L-Glutamate (R04173, EC 2.6.1.52). Catalysed by phosphoserine aminotransferase: serC (DR64_3137).
* 2,3,4,5-Tetrahydrodipicolinate <=> (2S,4S)-4-Hydroxy-2,3,4,5-tetrahydrodipicolinate. 2,3,4,5-Tetrahydrodipicolinate + NAD+ + H2O <=> (2S,4S)-4-Hydroxy-2,3,4,5-tetrahydrodipicolinate + NADH + H+ (R04198, EC 1.17.1.8). Catalysed by 4-hydroxy-tetrahydrodipicolinate reductase: dapB (DR64_2746).
* 2,3,4,5-Tetrahydrodipicolinate <=> (2S,4S)-4-Hydroxy-2,3,4,5-tetrahydrodipicolinate. 2,3,4,5-Tetrahydrodipicolinate + NADP+ + H2O <=> (2S,4S)-4-Hydroxy-2,3,4,5-tetrahydrodipicolinate + NADPH + H+ (R04199, EC 1.17.1.8). Catalysed by 4-hydroxy-tetrahydrodipicolinate reductase: dapB.
* 2-Chloro-2,5-dihydro-5-oxofuran-2-acetate <=> 3-Chloro-cis,cis-muconate (R04259, EC 5.5.1.7). Catalysed by chloromuconate cycloisomerase: tcbD (DR64_3289).
* 3-Chloro-cis,cis-muconate <=> Protoanemonin. 3-Chloro-cis,cis-muconate <=> Protoanemonin + Hydrochloric acid + CO2 (R05390, EC 5.5.1.1). Catalysed by muconate cycloisomerase: DR64_4263.
* Protoanemonin <=> cis-Acetylacrylate. Protoanemonin + H2O <=> cis-Acetylacrylate (R05510, EC 3.1.1.45). Catalysed by carboxymethylenebutenolidase: DR64_1267, DR64_2005, clcD (DR64_3287), DR64_5161, DR64_5615, DR64_5879.
* 2-Pyrone-4,6-dicarboxylate <=> (1E)-4-Oxobut-1-ene-1,2,4-tricarboxylate. 2-Pyrone-4,6-dicarboxylate + H2O <=> (1E)-4-Oxobut-1-ene-1,2,4-tricarboxylate (R04277, EC 3.1.1.57). Catalysed by 2-pyrone-4,6-dicarboxylate lactonase: DR64_7785.
* 2-Bromomaleylacetate <=> 2-Maleylacetate. 2-Bromomaleylacetate + NADH + H+ <=> 2-Maleylacetate + NAD+ + Bromide (R07781, EC 1.3.1.32). Catalysed by maleylacetate reductase: tfdF.
* 2,3,4,5-Tetrahydrodipicolinate <=> N-Succinyl-2-L-amino-6-oxoheptanedioate. Succinyl-CoA + 2,3,4,5-Tetrahydrodipicolinate + H2O <=> CoA + N-Succinyl-2-L-amino-6-oxoheptanedioate (R04365, EC 2.3.1.117). Catalysed by 2,3,4,5-tetrahydropyridine-2,6-dicarboxylate N-succinyltransferase: dapD (DR64_3835), DR64_7619.
* N-Succinyl-LL-2,6-diaminoheptanedioate <=> N-Succinyl-2-L-amino-6-oxoheptanedioate. N-Succinyl-LL-2,6-diaminoheptanedioate + 2-Oxoglutarate <=> N-Succinyl-2-L-amino-6-oxoheptanedioate + L-Glutamate (R04475, EC 2.6.1.17). Catalysed by acetylornithine/N-succinyldiaminopimelate aminotransferase: argD (DR64_2992); N-succinyldiaminopimelate aminotransferase: dapC (DR64_3836).
* 4-Carboxy-4-hydroxy-2-oxoadipate <=> (1E,3E)-4-Hydroxybuta-1,3-diene-1,2,4-tricarboxylate. 4-Carboxy-4-hydroxy-2-oxoadipate <=> (1E)-4-Oxobut-1-ene-1,2,4-tricarboxylate + H2O (R04478, EC 4.2.1.83). Catalysed by 4-oxalmesaconate hydratase: ligJ (DR64_4646).
* cis-4-Carboxymethylenebut-2-en-4-olide <=> 2-Maleylacetate. cis-4-Carboxymethylenebut-2-en-4-olide + H2O <=> 2-Maleylacetate (R03893, EC 3.1.1.45). Catalysed by carboxymethylenebutenolidase: DR64_1267, DR64_2005, clcD, DR64_5161, DR64_5615, DR64_5879.
* 1,1-Dichloro-2,2-bis(4-chlorophenyl)ethylene <=> cis-3-[2,2-Dichloro-1-(4-chlorophenyl)vinyl]-6-chlorocyclohexa-3,5-diene-1,2-diol. 1,1-Dichloro-2,2-bis(4-chlorophenyl)ethylene + NADH + H+ + Oxygen <=> cis-3-[2,2-Dichloro-1-(4-chlorophenyl)vinyl]-6-chlorocyclohexa-3,5-diene-1,2-diol + NAD+ (R05475, EC 1.14.12.-). Catalysed by biphenyl 2,3-dioxygenase subunit alpha: bphA; biphenyl 2,3-dioxygenase subunit beta: bphE; biphenyl 2,3-dioxygenase ferredoxin component: bphA3; biphenyl 2,3-dioxygenase ferredoxin reductase component: bedA.
* 1,1-Dichloro-2-(dihydroxy-4'-chlorophenyl)-2-(4'-chlorophenyl)ethylene <=> 6-Oxo-2-hydroxy-7-(4'-chlorophenyl)-3,8,8-trichloroocta-2E,4E,7E-trienoate. 1,1-Dichloro-2-(dihydroxy-4'-chlorophenyl)-2-(4'-chlorophenyl)ethylene + Oxygen <=> 6-Oxo-2-hydroxy-7-(4'-chlorophenyl)-3,8,8-trichloroocta-2E,4E,7E-trienoate (R05256, EC 1.13.11.-). Catalysed by biphenyl-2,3-diol 1,2-dioxygenase: bphC.
* trans-2-Chloro-4-carboxymethylenebut-2-en-1,4-olide <=> 2,5-Dichloro-cis,cis-muconate. trans-2-Chloro-4-carboxymethylenebut-2-en-1,4-olide + Hydrochloric acid <=> 2,5-Dichloro-cis,cis-muconate (R05392, EC 5.5.1.7). Catalysed by chloromuconate cycloisomerase: tcbD.
* Ethanol <=> Acetaldehyde. Ethanol + 2 Ferricytochrome c <=> 2 Ferrocytochrome c + Acetaldehyde + 2 H+ (R05198, EC 1.1.2.8). Catalysed by alcohol dehydrogenase (cytochrome c): DR64_4744, DR64_5647.
